One subsystem of Model Exported from COBRA Toolbox (hongzhonglu/yeast_GEM_multi_omics_analysis), a genome-scale metabolic model of Saccharomyces cerevisiae S288C: 10 reactions and 10 genes.

1. 2-dehydropantoate 2-reductase
   2-dehydropantoate + H+ + NADPH => (R)-pantoate + NADP(+)  (cytoplasm)
   Genes: PAN5 [YHR063C]

2. pantothenate synthase
   (R)-pantoate + ATP + beta-alanine => (R)-pantothenate + AMP + diphosphate + H+  (cytoplasm)
   Genes: PAN6 [YIL145C]

3. pantothenate kinase
   (R)-pantothenate + ATP => (R)-4'-phosphopantothenic acid + ADP + H+  (cytoplasm)
   Genes: CAB1 [YDR531W]

4. phosphopantothenate-cysteine ligase
   (R)-4'-phosphopantothenic acid + CTP + L-cysteine => CMP + diphosphate + H+ + N-[(R)-4-phosphonopantothenoyl]-L-cysteine  (cytoplasm)
   Genes: CAB2 [YIL083C]

5. phosphopantothenoylcysteine decarboxylase
   H+ + N-[(R)-4-phosphonopantothenoyl]-L-cysteine => CO2 + pantetheine 4'-phosphate  (cytoplasm)
   Genes: CAB3 [YKL088W] and SIS2 [YKR072C] and VHS3 [YOR054C]

6. pantetheine-phosphate adenylyltransferase
   ATP + H+ + pantetheine 4'-phosphate => 3'-dephospho-CoA + diphosphate  (cytoplasm)
   Genes: CAB4 [YGR277C]

7. dephospho-CoA kinase
   3'-dephospho-CoA + ATP => ADP + CoA + H+  (cytoplasm)
   Genes: CAB5 [YDR196C]

8. 3-methyl-2-oxobutanoate hydroxymethyltransferase
   3-methyl-2-oxobutanoate + 5,10-methylenetetrahydrofolate + H2O => 2-dehydropantoate + THF  (cytoplasm)
   Genes: ECM31 [YBR176W]

9. panthetheine-phosphate adenylyltransferase
   ATP + H+ + pantetheine 4'-phosphate => 3'-dephospho-CoA + diphosphate  (cytoplasm)

10. dephospho-CoA kinase
   3'-dephospho-CoA + ATP => ADP + CoA + H+  (cytoplasm)
   Genes: CAB5 [YDR196C]

Genes: PAN5, ECM31, CAB5, CAB4, CAB1, PAN6, CAB2, CAB3, SIS2, VHS3

Subsystem: Pantothenate and coa biosynthesis